One subsystem of AGORA2 Escherichia coli str K 12 substr DH10B, a genome-scale metabolic model of Escherichia coli str K 12 substr DH10B, version 2.01: 14 reactions and 14 genes.

1. 4-amino-5-hydroxymethyl-2-methylpyrimidine synthetase
   5-amino-1-(5-phospho-D-ribosyl)imidazole + H2O -> 4-Amino-5-hydroxymethyl-2-methylpyrimidine + glycolaldehyde + 0.5 O2 + phosphate  (cytosol)
   Genes: ECDH10B_RS21310

2. hydroxymethylpyrimidine kinase (ATP), EC 2.7.1.49
   4-Amino-5-hydroxymethyl-2-methylpyrimidine + ATP -> 4-Amino-2-methyl-5-phosphomethylpyrimidine + ADP + H+  (cytosol)
   Genes: ECDH10B_RS11475

3. phosphomethylpyrimidine kinase, EC 2.7.4.7
   4-Amino-2-methyl-5-phosphomethylpyrimidine + ATP -> 2-Methyl-4-amino-5-hydroxymethylpyrimidine diphosphate + ADP  (cytosol)
   Genes: 316385.7.2269_18.peg

4. thiamine-phosphate diphosphorylase, EC 2.5.1.3
   2-Methyl-4-amino-5-hydroxymethylpyrimidine diphosphate + 4-Methyl-5-(2-phosphoethyl)-thiazole + H+ -> Diphosphate + Thiamin monophosphate  (cytosol)
   Genes: ECDH10B_RS21305

5. Thiamin Phosphatase, EC 3.1.3.1, 3.1.3.100, 3.1.3.2
   H2O + Thiamin monophosphate -> phosphate + Thiamin  (cytosol)

6. thiamine kinase, EC 2.7.1.89
   ATP + Thiamin -> ADP + H+ + Thiamin monophosphate  (cytosol)
   Genes: ECDH10B_RS06075

7. thiamine-phosphate kinase, EC 2.7.4.16
   ATP + Thiamin monophosphate -> ADP + Thiamine diphosphate  (cytosol)
   Genes: ECDH10B_RS01920

8. Thiamine-phosphate diphosphorylase
   2-Methyl-4-amino-5-hydroxymethylpyrimidine diphosphate + 4-Methyl-5-[2-(phosphonooxy)ethyl]-1,3-thiazole-2-carboxylate + 2 H+ <-> CO2 + Diphosphate + Thiamin monophosphate  (cytosol)
   Genes: 316385.7.4210_5.peg

9. 4-amino-2-methyl-5-phosphomethylpyrimidine synthetase
   5-amino-1-(5-phospho-D-ribosyl)imidazole + H2O + NAD+ -> 4-Amino-2-methyl-5-phosphomethylpyrimidine + 2 Formate + 3 H+ + NADH  (cytosol)

10. 4-amino-2-methyl-5-phosphomethylpyrimidine synthetase
   5-amino-1-(5-phospho-D-ribosyl)imidazole + S-Adenosyl-L-methionine -> 4-Amino-2-methyl-5-phosphomethylpyrimidine + carbon monoxide + 5-Deoxyadenosine + Formate + 2 H+ + L-methionine  (cytosol)
   Genes: 316385.7.4211_16.peg

11. hydroxyethylthiazole kinase, EC 2.7.1.50
   4-Methyl-5-(2-hydroxyethyl)-thiazole + ATP -> 4-Methyl-5-(2-phosphoethyl)-thiazole + ADP + H+  (cytosol)
   Genes: ECDH10B_RS11480

12. tRNA uracil 4-sulfurtransferase
   Adenylyl-[ThiS protein] + S-sulfanylcysteine-[IscS protein] + NADPH <-> AMP + HS-[IscS protein] + NADP+ + Thiocarboxy-[ThiS protein]  (cytosol)
   Genes: 316385.7.383_15.peg

13. Thiazole synthase
   1-deoxy-D-xylulose 5-phosphate + Iminoglycine + Thiocarboxy-[ThiS protein] <-> 2-[(2R,5Z)-2-Carboxy-4-methylthiazol-5(2H)-ylidene]ethyl phosphate + 2 H2O + H+ + [ThiS protein]  (cytosol)
   Genes: 316385.7.4207.peg

14. thiazole phosphate synthesis
   ATP + L-cysteine + 1-deoxy-D-xylulose 5-phosphate + L-tyrosine -> 4-Hydroxy-benzyl alcohol + 4-Methyl-5-(2-phosphoethyl)-thiazole + L-alanine + AMP + CO2 + H2O + H+ + Diphosphate  (cytosol)
   Genes: unknown genes and ECDH10B_RS21290 and ECDH10B_RS21300 and ECDH10B_RS21295 and unknown gene

Genes: ECDH10B_RS21310, 316385.7.4211_16.peg, 316385.7.4207.peg, ECDH10B_RS11480, ECDH10B_RS11475, 316385.7.2269_18.peg, 316385.7.383_15.peg, ECDH10B_RS21290, ECDH10B_RS21300, ECDH10B_RS21295, ECDH10B_RS06075, ECDH10B_RS01920, ECDH10B_RS21305, 316385.7.4210_5.peg

Subsystem: Thiamine metabolism